BF_LR_Cellulose (itsamit/BovineGut): Tryptophan metabolism
Organism: an organism or community that the file does not name
5 reactions and 3 genes.
The model file names no subsystems; reactions are grouped by the subsystem or pathway that their identifiers have in BiGG, VMH, KEGG or MetaCyc, so a group may be only a fragment of its pathway.

1. rxn03366, EC 1.2.1.-
   5-(2'-Formylethyl)-4,6-dihydroxypicolinate + H2O + NADP <-> 5-(2'-Carboxyethyl)-4,6-dihydroxypicolinate + NADPH + 2 H+  (c0bf)
   Genes: fig|6666666.1032887.peg.18

2. rxn03365, EC 1.2.1.-
   H2O + NAD + 5-(2'-Formylethyl)-4,6-dihydroxypicolinate <-> NADH + 2 H+ + 5-(2'-Carboxyethyl)-4,6-dihydroxypicolinate  (c0bf)
   Genes: fig|6666666.1032887.peg.18

3. rxn03366, EC 1.2.1.-
   5-(2'-Formylethyl)-4,6-dihydroxypicolinate + H2O + NADP <-> 5-(2'-Carboxyethyl)-4,6-dihydroxypicolinate + NADPH + 2 H+  (c0lr)
   Genes: fig|6666666.1104740.peg.1033

4. rxn03365, EC 1.2.1.-
   H2O + NAD + 5-(2'-Formylethyl)-4,6-dihydroxypicolinate <-> NADH + 2 H+ + 5-(2'-Carboxyethyl)-4,6-dihydroxypicolinate  (c0lr)
   Genes: fig|6666666.1104740.peg.1033

5. Indole-3-acetamide amidohydrolase, EC 3.5.1.4
   Indole-3-acetamide + H2O -> Indoleacetate + NH3  (c0lr)
   Genes: fig|6666666.1104740.peg.418